Xylene degradation in Staphylococcus aureus (strain ECT-R 2)
Subsystem of Path2Models BMID000000142376, a genome-scale metabolic model of Staphylococcus aureus (strain ECT-R 2). It holds 2 reactions and 2 genes.
The model assigns no subsystems; reactions are grouped by the KEGG pathway of their KEGG reaction, so a group may be only a fragment of its pathway. Arrows are two-way because the pipeline did not curate directions.

reaction | equation | compartment | EC | gene rule | PMID
acetaldehyde:NAD+ oxidoreductase (CoA-acetylating) | H(+) + NADH(2-) + acetyl-CoA(4-) <-> CoA + acetaldehyde + NAD(+) | intracellular | 1.2.1.10 | ECTR2_105 | -
2-Hydroxy-5-methyl-cis,cis-muconate 2-Oxo-5-methyl-cis-muconate isomerase | 2-Hydroxy-5-methyl-cis,cis-muconate <-> 5-methyl-2-oxo-3-hexene-1,6-dioate | intracellular | 5.3.2.- | ECTR2_1220 | -

Genes: ECTR2_105, ECTR2_1220